A KEGG organism pathway
Organism: Yersinia pestis KIM10+ (biovar Mediaevalis) (Prokaryotes > Bacteria > Enterobacteria > Yersinia)
The steps and any description are KEGG's general ones. This genome's genes are matched to them by orthology.

## Reaction sequence 1
1) D-Erythrose 4-phosphate <=> 4-Phospho-D-erythronate. D-Erythrose 4-phosphate + NAD+ + H2O <=> 4-Phospho-D-erythronate + NADH + H+ (R01825, EC 1.2.1.72). Catalysed by D-erythrose 4-phosphate dehydrogenase: epd (y3309).
2) 4-Phospho-D-erythronate <=> 2-Oxo-3-hydroxy-4-phosphobutanoate. 4-Phospho-D-erythronate + NAD+ <=> 2-Oxo-3-hydroxy-4-phosphobutanoate + NADH + H+ (R04210, EC 1.1.1.290). Catalysed by erythronate-4-phosphate dehydrogenase: pdxB (y1597).
3) 2-Oxo-3-hydroxy-4-phosphobutanoate <=> O-Phospho-4-hydroxy-L-threonine. O-Phospho-4-hydroxy-L-threonine + 2-Oxoglutarate <=> 2-Oxo-3-hydroxy-4-phosphobutanoate + L-Glutamate (R05085, EC 2.6.1.52). Catalysed by phosphoserine aminotransferase: serC (y2784).
4) O-Phospho-4-hydroxy-L-threonine => 2-Amino-3-oxo-4-phosphonooxybutyrate. O-Phospho-4-hydroxy-L-threonine + NAD+ <=> 2-Amino-3-oxo-4-phosphonooxybutyrate + NADH + H+ (R05681, EC 1.1.1.262). Catalysed by 4-hydroxythreonine-4-phosphate dehydrogenase: pdxA (y3682).
5) 2-Amino-3-oxo-4-phosphonooxybutyrate => 3-Amino-2-oxopropyl phosphate. 2-Amino-3-oxo-4-phosphonooxybutyrate <=> 3-Amino-2-oxopropyl phosphate + CO2 (R07406, EC 1.1.1.262). Catalysed by 4-hydroxythreonine-4-phosphate dehydrogenase: pdxA.
6) 3-Amino-2-oxopropyl phosphate => Pyridoxine phosphate. 3-Amino-2-oxopropyl phosphate + 1-Deoxy-D-xylulose 5-phosphate <=> Pyridoxine phosphate + Orthophosphate + 2 H2O (R05838, EC 2.6.99.2). Catalysed by pyridoxine 5-phosphate synthase: pdxJ (y1300).
7) Pyridoxine phosphate => Pyridoxal phosphate. Pyridoxine phosphate + Oxygen <=> Hydrogen peroxide + Pyridoxal phosphate (R00278, EC 1.4.3.5). Catalysed by pyridoxamine 5'-phosphate oxidase: pdxH (y1965).

## Further reactions
- O-Phospho-4-hydroxy-L-threonine => 4-Hydroxy-L-threonine. O-Phospho-4-hydroxy-L-threonine + H2O <=> 4-Hydroxy-L-threonine + Orthophosphate (R05086, EC 4.2.3.1). Catalysed by threonine synthase: thrC (y3715).
- Pyridoxal => Pyridoxal phosphate. ATP + Pyridoxal <=> ADP + Pyridoxal phosphate (R00174, EC 2.7.1.35). Catalysed by pyridoxine kinase: pdxY (y1967).
- Pyridoxal phosphate => Pyridoxal. Pyridoxal phosphate + H2O <=> Pyridoxal + Orthophosphate (R00173, EC 3.1.3.74). Catalysed by pyridoxal phosphatase: y3034; sugar-phosphatase / pyridoxal phosphatase: y0401.
- Pyridoxine <=> Pyridoxal. Pyridoxine + Oxygen <=> Pyridoxal + Hydrogen peroxide (R01711, EC 1.4.3.5). Catalysed by pyridoxamine 5'-phosphate oxidase: pdxH.
- Pyridoxine => Pyridoxine phosphate. ATP + Pyridoxine <=> ADP + Pyridoxine phosphate (R01909, EC 2.7.1.35). Catalysed by pyridoxine kinase: pdxY.
- Pyridoxine phosphate => Pyridoxine. Pyridoxine + Orthophosphate <=> Pyridoxine phosphate + H2O (R01911, EC 3.1.3.74). Catalysed by sugar-phosphatase / pyridoxal phosphatase: y0401.
- Pyridoxamine phosphate => Pyridoxal phosphate. Pyridoxamine phosphate + H2O + Oxygen <=> Pyridoxal phosphate + Ammonia + Hydrogen peroxide (R00277, EC 1.4.3.5). Catalysed by pyridoxamine 5'-phosphate oxidase: pdxH.
- Pyridoxamine <=> Pyridoxal. Pyridoxamine + H2O + Oxygen <=> Pyridoxal + Ammonia + Hydrogen peroxide (R01710, EC 1.4.3.5). Catalysed by pyridoxamine 5'-phosphate oxidase: pdxH.
- Pyridoxamine => Pyridoxamine phosphate. ATP + Pyridoxamine <=> ADP + Pyridoxamine phosphate (R02493, EC 2.7.1.35). Catalysed by pyridoxine kinase: pdxY.

The pathway described above: Vitamin B6 metabolism - Yersinia pestis KIM10+ (biovar Mediaevalis)
KEGG pathway ypk00750
Class: Metabolism > Metabolism of cofactors and vitamins

## Modules complete in this genome
- Pyridoxal phosphate biosynthesis, erythrose-4P => pyridoxal-P (M00124)
